glycine cleavage in an organism or community that the file does not name
Subsystem of bin_013 (David-Lee86/min-com-choc), a genome-scale metabolic model of an organism or community that the file does not name. It holds 3 reactions and 4 genes.

1. P-protein
   glycine + a [glycine-cleavage complex H protein] N6-[(R)-lipoyl]-L-lysine + H+ ⇌ a [glycine-cleavage complex H protein] N6-aminomethyldihydrolipoyl-L-lysine + CO2  (cytosol)
   Genes: (bin_013_contig44_45501_47006_+) or (bin_013_contig44_47014_48372_+)

2. S-aminomethyldihydrolipoylprotein:(6S)-tetrahydrofolate aminomethyltransferase (ammonia-forming)
   a [glycine-cleavage complex H protein] N6-aminomethyldihydrolipoyl-L-lysine + a tetrahydrofolate ⇌ a [glycine-cleavage complex H protein] N6-dihydrolipoyl-L-lysine + a 5,10-methylenetetrahydrofolate + ammonium  (cytosol)
   Genes: bin_013_contig44_43898_44944_+

3. RXN-8629
   a [glycine-cleavage complex H protein] N6-dihydrolipoyl-L-lysine + NAD+ ⇌ a [glycine-cleavage complex H protein] N6-[(R)-lipoyl]-L-lysine + NADH + H+  (cytosol)
   Genes: bin_013_contig25_1662_3089_+

Genes: bin_013_contig44_45501_47006_+, bin_013_contig44_47014_48372_+, bin_013_contig44_43898_44944_+, bin_013_contig25_1662_3089_+